One subsystem of AGORA2 Enterococcus faecium E4389, a genome-scale metabolic model of Enterococcus faecium E4389, version 2.01: 101 reactions and 6 genes.

1. 2-methylpropionyl-ACPmalonyl-[acyl-carrier-protein] C-acyltransferase (decarboxylating), EC 2.3.1.41
   2-methylpropionyl-ACP,isobutyryl-ACP + H+ + Malonyl-[acyl-carrier protein] → 4-methyl-3-oxo-pentanoyl-ACP + acyl carrier protein + CO2  (cytosol)
   Genes: OM9_RS10805 and OM9_RS10825

2. 4-methyl-3-oxo-pentanoyl-ACPNADP+ oxidoreductase, EC 1.1.1.100
   4-methyl-3-oxo-pentanoyl-ACP + H+ + NADPH ⇌ 4-methyl-3-hydroxy-pentanoyl-ACP + NADP+  (cytosol)
   Genes: OM9_RS10820 or OM9_RS11625

3. 3-methylbutanoyl-ACPmalonyl-[acyl-carrier-protein] C-acyltransferase (decarboxylating), EC 2.3.1.41
   3-methylbutanoyl-ACP,isovaleryl-ACP + H+ + Malonyl-[acyl-carrier protein] → 5-methyl-3-oxo-hexanoyl-ACP + acyl carrier protein + CO2  (cytosol)
   Genes: OM9_RS10825 and OM9_RS10805

4. 5-methyl-3-oxo-hexanoyl-ACPNADP+ oxidoreductase, EC 1.1.1.100
   5-methyl-3-oxo-hexanoyl-ACP + H+ + NADPH ⇌ 5-methyl-3-hydroxy-hexanoyl-ACP + NADP+  (cytosol)
   Genes: OM9_RS11625 or OM9_RS10820

5. 5-methyl-3-hydroxy-hexanoyl-ACP hydro-lyase, EC 4.2.1.59
   5-methyl-3-hydroxy-hexanoyl-ACP → 5-methyl-trans-hex-2-enoyl-ACP + H2O  (cytosol)

6. 5-methyl-trans-hex-2-enoyl-ACPNAD+ oxidoreductase (A-specific), EC 1.3.1.9
   5-methyl-trans-hex-2-enoyl-ACP + H+ + NADH → 5-methyl-hexanoyl-ACP + NAD+  (cytosol)
   Genes: OM9_RS04855

7. 5-methyl-hexanoyl-ACPmalonyl-[acyl-carrier-protein] C-acyltransferase (decarboxylating), EC 2.3.1.41
   5-methyl-hexanoyl-ACP + H+ + Malonyl-[acyl-carrier protein] → 7-methyl-3-oxo-octanoyl-ACP + acyl carrier protein + CO2  (cytosol)
   Genes: OM9_RS10825 and OM9_RS10805

8. 7-methyl-3-oxo-octanoyl-ACPNADP+ oxidoreductase, EC 1.1.1.100
   7-methyl-3-oxo-octanoyl-ACP + H+ + NADPH ⇌ 7-methyl-3-hydroxy-octanoyl-ACP + NADP+  (cytosol)
   Genes: OM9_RS10820 or OM9_RS11625

9. 7-methyl-3-hydroxy-octanoyl-ACP hydro-lyase, EC 4.2.1.59
   7-methyl-3-hydroxy-octanoyl-ACP → 7-methyl-trans-oct-2-enoyl-ACP + H2O  (cytosol)

10. 7-methyl-trans-oct-2-enoyl-ACPNAD+ oxidoreductase (A-specific), EC 1.3.1.9
   7-methyl-trans-oct-2-enoyl-ACP + H+ + NADH → 7-methyl-octanoyl-ACP + NAD+  (cytosol)
   Genes: OM9_RS04855

11. 7-methyl-octanoyl-ACPmalonyl-[acyl-carrier-protein] C-acyltransferase (decarboxylating), EC 2.3.1.41
   7-methyl-octanoyl-ACP + H+ + Malonyl-[acyl-carrier protein] → 9-methyl-3-oxo-decanoyl-ACP + acyl carrier protein + CO2  (cytosol)
   Genes: OM9_RS10805 and OM9_RS10825

12. 9-methyl-3-oxo-decanoyl-ACPNADP+ oxidoreductase, EC 1.1.1.100
   9-methyl-3-oxo-decanoyl-ACP + H+ + NADPH ⇌ 9-methyl-3-hydroxy-decanoyl-ACP + NADP+  (cytosol)
   Genes: OM9_RS10820 or OM9_RS11625

13. 9-methyl-3-hydroxy-decanoyl-ACP hydro-lyase, EC 4.2.1.59
   9-methyl-3-hydroxy-decanoyl-ACP → 9-methyl-trans-dec-2-enoyl-ACP + H2O  (cytosol)

14. 9-methyl-trans-dec-2-enoyl-ACPNAD+ oxidoreductase (A-specific), EC 1.3.1.9
   9-methyl-trans-dec-2-enoyl-ACP + H+ + NADH → 9-methyl-decanoyl-ACP + NAD+  (cytosol)
   Genes: OM9_RS04855

15. 9-methyl-decanoyl-ACPmalonyl-[acyl-carrier-protein] C-acyltransferase (decarboxylating), EC 2.3.1.41
   9-methyl-decanoyl-ACP + H+ + Malonyl-[acyl-carrier protein] → 11-methyl-3-oxo-dodecanoyl-ACP + acyl carrier protein + CO2  (cytosol)
   Genes: OM9_RS10825 and OM9_RS10805

16. 11-methyl-3-oxo-dodecanoyl-ACPNADP+ oxidoreductase, EC 1.1.1.100
   11-methyl-3-oxo-dodecanoyl-ACP + H+ + NADPH ⇌ 11-methyl-3-hydroxy-dodecanoyl-ACP + NADP+  (cytosol)
   Genes: OM9_RS10820 or OM9_RS11625

17. 11-methyl-3-hydroxy-dodecanoyl-ACP hydro-lyase, EC 4.2.1.59
   11-methyl-3-hydroxy-dodecanoyl-ACP → 11-methyl-trans-dodec-2-enoyl-ACP + H2O  (cytosol)

18. 11-methyl-trans-dodec-2-enoyl-ACPNAD+ oxidoreductase (A-specific), EC 1.3.1.9
   11-methyl-trans-dodec-2-enoyl-ACP + H+ + NADH → 11-methyl-dodecanoyl-ACP + NAD+  (cytosol)
   Genes: OM9_RS04855

19. 11-methyl-dodecanoyl-ACPmalonyl-[acyl-carrier-protein] C-acyltransferase (decarboxylating), EC 2.3.1.41
   11-methyl-dodecanoyl-ACP + H+ + Malonyl-[acyl-carrier protein] → 13-methyl-3-oxo-tetra-decanoyl-ACP + acyl carrier protein + CO2  (cytosol)
   Genes: OM9_RS10805 and OM9_RS10825

20. 13-methyl-3-oxo-tetra-decanoyl-ACPNADP+ oxidoreductase, EC 1.1.1.100
   13-methyl-3-oxo-tetra-decanoyl-ACP + H+ + NADPH ⇌ 13-methyl-3-hydroxy-tetra-decanoyl-ACP + NADP+  (cytosol)
   Genes: OM9_RS10820 or OM9_RS11625

21. 13-methyl-3-hydroxy-tetra-decanoyl-ACP hydro-lyase, EC 4.2.1.59
   13-methyl-3-hydroxy-tetra-decanoyl-ACP → 13-methyl-trans-tetra-dec-2-enoyl-ACP + H2O  (cytosol)

22. 13-methyl-trans-tetra-dec-2-enoyl-ACPNAD+ oxidoreductase (A-specific), EC 1.3.1.9
   13-methyl-trans-tetra-dec-2-enoyl-ACP + H+ + NADH → 13-methyl-tetra-decanoyl-ACP + NAD+  (cytosol)
   Genes: OM9_RS04855

23. 13-methyl-tetra-decanoyl-ACPmalonyl-[acyl-carrier-protein] C-acyltransferase (decarboxylating), EC 2.3.1.41
   13-methyl-tetra-decanoyl-ACP + H+ + Malonyl-[acyl-carrier protein] → 15-methyl-3-oxo-hexa-decanoyl-ACP + acyl carrier protein + CO2  (cytosol)
   Genes: OM9_RS10805 and OM9_RS10825

24. 15-methyl-3-oxo-hexa-decanoyl-ACPNADP+ oxidoreductase, EC 1.1.1.100
   15-methyl-3-oxo-hexa-decanoyl-ACP + H+ + NADPH ⇌ 15-methyl-3-hydroxy-hexa-decanoyl-ACP + NADP+  (cytosol)
   Genes: OM9_RS10820 or OM9_RS11625

25. 15-methyl-3-hydroxy-hexa-decanoyl-ACP hydro-lyase, EC 4.2.1.59
   15-methyl-3-hydroxy-hexa-decanoyl-ACP → 15-methyl-trans-hexa-dec-2-enoyl-ACP + H2O  (cytosol)

26. 15-methyl-trans-hexa-dec-2-enoyl-ACPNAD+ oxidoreductase (A-specific), EC 1.3.1.9
   15-methyl-trans-hexa-dec-2-enoyl-ACP + H+ + NADH → 15-methyl-hexa-decanoyl-ACP + NAD+  (cytosol)
   Genes: OM9_RS04855

27. 4-methyl-3-oxo-hexanoyl-ACPmalonyl-[acyl-carrier-protein] C-acyltransferase (decarboxylating), EC 2.3.1.41
   2-methylbutanoyl-ACP,2-methylbutyryl-ACP + H+ + Malonyl-[acyl-carrier protein] → 4-methyl-3-oxo-hexanoyl-ACP + acyl carrier protein + CO2  (cytosol)
   Genes: OM9_RS10805 and OM9_RS10825

28. 4-methyl-3-oxo-hexanoyl-ACPNADP+ oxidoreductase, EC 1.1.1.100
   4-methyl-3-oxo-hexanoyl-ACP + H+ + NADPH ⇌ 4-methyl-3-hydroxy-hexanoyl-ACP + NADP+  (cytosol)
   Genes: OM9_RS10820 or OM9_RS11625

29. 4-methyl-3-hydroxy-hexanoyl-ACP hydro-lyase, EC 4.2.1.59
   4-methyl-3-hydroxy-hexanoyl-ACP → 4-methyl-trans-hex-2-enoyl-ACP + H2O  (cytosol)

30. 4-methyl-trans-hex-2-enoyl-ACPNAD+ oxidoreductase (A-specific), EC 1.3.1.9
   4-methyl-trans-hex-2-enoyl-ACP + H+ + NADH → 4-methyl-hexanoyl-ACP + NAD+  (cytosol)
   Genes: OM9_RS04855

31. 4-methyl-hexanoyl-ACPmalonyl-[acyl-carrier-protein] C-acyltransferase (decarboxylating), EC 2.3.1.41
   4-methyl-hexanoyl-ACP + H+ + Malonyl-[acyl-carrier protein] → 6-methyl-3-oxo-octanoyl-ACP + acyl carrier protein + CO2  (cytosol)
   Genes: OM9_RS10805 and OM9_RS10825

32. 6-methyl-3-oxo-octanoyl-ACPNADP+ oxidoreductase, EC 1.1.1.100
   6-methyl-3-oxo-octanoyl-ACP + H+ + NADPH ⇌ 6-methyl-3-hydroxy-octanoyl-ACP + NADP+  (cytosol)
   Genes: OM9_RS11625 or OM9_RS10820

33. 6-methyl-3-hydroxy-octanoyl-ACP hydro-lyase, EC 4.2.1.59
   6-methyl-3-hydroxy-octanoyl-ACP → 6-methyl-trans-oct-2-enoyl-ACP + H2O  (cytosol)

34. 6-methyl-trans-oct-2-enoyl-ACPNAD+ oxidoreductase (A-specific), EC 1.3.1.9
   6-methyl-trans-oct-2-enoyl-ACP + H+ + NADH → 6-methyl-octanoyl-ACP + NAD+  (cytosol)
   Genes: OM9_RS04855

35. 6-methyl-octanoyl-ACPmalonyl-[acyl-carrier-protein] C-acyltransferase (decarboxylating), EC 2.3.1.41
   6-methyl-octanoyl-ACP + H+ + Malonyl-[acyl-carrier protein] → 8-methyl-3-oxo-decanoyl-ACP + acyl carrier protein + CO2  (cytosol)
   Genes: OM9_RS10825 and OM9_RS10805

36. 8-methyl-3-oxo-decanoyl-ACPNADP+ oxidoreductase, EC 1.1.1.100
   8-methyl-3-oxo-decanoyl-ACP + H+ + NADPH ⇌ 8-methyl-3-hydroxy-decanoyl-ACP + NADP+  (cytosol)
   Genes: OM9_RS11625 or OM9_RS10820

37. 8-methyl-3-hydroxy-decanoyl-ACP hydro-lyase, EC 4.2.1.59
   8-methyl-3-hydroxy-decanoyl-ACP → 8-methyl-trans-dec-2-enoyl-ACP + H2O  (cytosol)

38. 8-methyl-trans-dec-2-enoyl-ACPNAD+ oxidoreductase (A-specific), EC 1.3.1.9
   8-methyl-trans-dec-2-enoyl-ACP + H+ + NADH → 8-methyl-decanoyl-ACP + NAD+  (cytosol)
   Genes: OM9_RS04855

39. 8-methyl-decanoyl-ACPmalonyl-[acyl-carrier-protein] C-acyltransferase (decarboxylating), EC 2.3.1.41
   8-methyl-decanoyl-ACP + H+ + Malonyl-[acyl-carrier protein] → 10-methyl-3-oxo-dodecanoyl-ACP + acyl carrier protein + CO2  (cytosol)
   Genes: OM9_RS10805 and OM9_RS10825

40. 10-methyl-3-oxo-dodecanoyl-ACPNADP+ oxidoreductase, EC 1.1.1.100
   10-methyl-3-oxo-dodecanoyl-ACP + H+ + NADPH ⇌ 10-methyl-3-hydroxy-dodecanoyl-ACP + NADP+  (cytosol)
   Genes: OM9_RS11625 or OM9_RS10820

41. 10-methyl-3-hydroxy-dodecanoyl-ACP hydro-lyase, EC 4.2.1.59
   10-methyl-3-hydroxy-dodecanoyl-ACP → 10-methyl-trans-dodec-2-enoyl-ACP + H2O  (cytosol)

42. 10-methyl-trans-dodec-2-enoyl-ACPNAD+ oxidoreductase (A-specific), EC 1.3.1.9
   10-methyl-trans-dodec-2-enoyl-ACP + H+ + NADH → 10-methyl-dodecanoyl-ACP + NAD+  (cytosol)
   Genes: OM9_RS04855

43. 10-methyl-dodecanoyl-ACPmalonyl-[acyl-carrier-protein] C-acyltransferase (decarboxylating), EC 2.3.1.41
   10-methyl-dodecanoyl-ACP + H+ + Malonyl-[acyl-carrier protein] → 12-methyl-3-oxo-tetra-decanoyl-ACP + acyl carrier protein + CO2  (cytosol)
   Genes: OM9_RS10805 and OM9_RS10825

44. 12-methyl-3-oxo-tetra-decanoyl-ACPNADP+ oxidoreductase, EC 1.1.1.100
   12-methyl-3-oxo-tetra-decanoyl-ACP + H+ + NADPH ⇌ 12-methyl-3-hydroxy-tetra-decanoyl-ACP + NADP+  (cytosol)
   Genes: OM9_RS11625 or OM9_RS10820

45. 12-methyl-3-hydroxy-tetra-decanoyl-ACP hydro-lyase, EC 4.2.1.59
   12-methyl-3-hydroxy-tetra-decanoyl-ACP → 12-methyl-trans-tetra-dec-2-enoyl-ACP + H2O  (cytosol)

46. 12-methyl-trans-tetra-dec-2-enoyl-ACPNAD+ oxidoreductase (A-specific), EC 1.3.1.9
   12-methyl-trans-tetra-dec-2-enoyl-ACP + H+ + NADH → 12-methyl-tetra-decanoyl-ACP + NAD+  (cytosol)
   Genes: OM9_RS04855

47. 12-methyl-tetra-decanoyl-ACPmalonyl-[acyl-carrier-protein] C-acyltransferase (decarboxylating), EC 2.3.1.41
   12-methyl-tetra-decanoyl-ACP + H+ + Malonyl-[acyl-carrier protein] → 14-methyl-3-oxo-hexa-decanoyl-ACP + acyl carrier protein + CO2  (cytosol)
   Genes: OM9_RS10825 and OM9_RS10805

48. 14-methyl-3-oxo-hexa-decanoyl-ACPNADP+ oxidoreductase, EC 1.1.1.100
   14-methyl-3-oxo-hexa-decanoyl-ACP + H+ + NADPH ⇌ 14-methyl-3-hydroxy-hexa-decanoyl-ACP + NADP+  (cytosol)
   Genes: OM9_RS10820 or OM9_RS11625

49. 14-methyl-3-hydroxy-hexa-decanoyl-ACP hydro-lyase, EC 4.2.1.59
   14-methyl-3-hydroxy-hexa-decanoyl-ACP → 14-methyl-trans-hexa-dec-2-enoyl-ACP + H2O  (cytosol)

50. 14-methyl-trans-hexa-dec-2-enoyl-ACPNAD+ oxidoreductase (A-specific), EC 1.3.1.9
   14-methyl-trans-hexa-dec-2-enoyl-ACP + H+ + NADH → 14-methyl-hexa-decanoyl-ACP + NAD+  (cytosol)
   Genes: OM9_RS04855

51. enoyl-[acyl-carrier-protein] reductase (NADH) (n-C10:0), EC 1.3.1.9
   H+ + NADH + trans-Dec-2-enoyl-[acyl-carrier protein] → Decanoyl-ACP (n-C10:0ACP) + NAD+  (cytosol)
   Genes: OM9_RS04855

52. 3-oxoacyl-[acyl-carrier-protein] synthase (n-C12:0), EC 2.3.1.41
   Decanoyl-ACP (n-C10:0ACP) + H+ + Malonyl-[acyl-carrier protein] → 3-Oxododecanoyl-[acyl-carrier protein] + acyl carrier protein + CO2  (cytosol)
   Genes: OM9_RS10825 and OM9_RS10805

53. 3-oxoacyl-[acyl-carrier-protein] reductase (n-C12:0), EC 1.1.1.100
   3-Oxododecanoyl-[acyl-carrier protein] + H+ + NADPH ⇌ (R)-3-Hydroxydodecanoyl-[acyl-carrier protein] + NADP+  (cytosol)
   Genes: OM9_RS11625 or OM9_RS10820

54. 10-methyl-trans-undec-2-enoyl-ACPNAD+ oxidoreductase (A-specific), EC 1.3.1.9
   10-methyl-trans-undec-2-enoyl-ACP + H+ + NADH → 10-methyl-undecanoyl-ACP + NAD+  (cytosol)
   Genes: OM9_RS04855

55. 10-methyl-undecanoyl-ACPmalonyl-[acyl-carrier-protein] C-acyltransferase (decarboxylating), EC 2.3.1.41
   10-methyl-undecanoyl-ACP + H+ + Malonyl-[acyl-carrier protein] → 12-methyl-3-oxo-tridecanoyl-ACP + acyl carrier protein + CO2  (cytosol)
   Genes: OM9_RS10825 and OM9_RS10805

56. 12-methyl-3-oxo-tridecanoyl-ACPNADP+ oxidoreductase, EC 1.1.1.100
   12-methyl-3-oxo-tridecanoyl-ACP + H+ + NADPH ⇌ 12-methyl-3-hydroxy-tridecanoyl-ACP + NADP+  (cytosol)
   Genes: OM9_RS10820 or OM9_RS11625

57. enoyl-[acyl-carrier-protein] reductase (NADH) (n-C12:0), EC 1.3.1.9
   H+ + NADH + trans-Dodec-2-enoyl-[acyl-carrier protein] → Dodecanoyl-ACP (n-C12:0ACP) + NAD+  (cytosol)
   Genes: OM9_RS04855

58. 3-oxoacyl-[acyl-carrier-protein] synthase (n-C14:0), EC 2.3.1.41
   Dodecanoyl-ACP (n-C12:0ACP) + H+ + Malonyl-[acyl-carrier protein] → 3-Oxotetradecanoyl-[acyl-carrier protein] + acyl carrier protein + CO2  (cytosol)
   Genes: OM9_RS10805 and OM9_RS10825

59. 3-oxoacyl-[acyl-carrier-protein] reductase (n-C14:0), EC 1.1.1.100
   3-Oxotetradecanoyl-[acyl-carrier protein] + H+ + NADPH ⇌ (R)-3-Hydroxytetradecanoyl-[acyl-carrier protein] + NADP+  (cytosol)
   Genes: OM9_RS10820 or OM9_RS11625

60. 12-methyl-trans-tridec-2-enoyl-ACPNAD+ oxidoreductase (A-specific), EC 1.3.1.9
   12-methyl-trans-tridec-2-enoyl-ACP + H+ + NADH → 12-methyl-tridecanoyl-ACP + NAD+  (cytosol)
   Genes: OM9_RS04855

61. 12-methyl-tridecanoyl-ACPmalonyl-[acyl-carrier-protein] C-acyltransferase (decarboxylating), EC 2.3.1.41
   12-methyl-tridecanoyl-ACP + H+ + Malonyl-[acyl-carrier protein] → 14-methyl-3-oxo-pentadecanoyl-ACP + acyl carrier protein + CO2  (cytosol)
   Genes: OM9_RS10805 and OM9_RS10825

62. 14-methyl-3-oxo-pentadecanoyl-ACPNADP+ oxidoreductase, EC 1.1.1.100
   14-methyl-3-oxo-pentadecanoyl-ACP + H+ + NADPH ⇌ 14-methyl-3-hydroxy-pentadecanoyl-ACP + NADP+  (cytosol)
   Genes: OM9_RS11625 or OM9_RS10820

63. enoyl-[acyl-carrier-protein] reductase (NADH) (n-C14:0), EC 1.3.1.9
   H+ + NADH + trans-Tetradec-2-enoyl-[acyl-carrier protein] → Myristoyl-ACP (n-C14:0ACP) + NAD+  (cytosol)
   Genes: OM9_RS04855

64. 3-oxoacyl-[acyl-carrier-protein] synthase (n-C16:0), EC 2.3.1.41
   H+ + Malonyl-[acyl-carrier protein] + Myristoyl-ACP (n-C14:0ACP) → 3-Oxohexadecanoyl-[acyl-carrier protein] + acyl carrier protein + CO2  (cytosol)
   Genes: OM9_RS10805 and OM9_RS10825

65. 3-oxoacyl-[acyl-carrier-protein] reductase (n-C16:0), EC 1.1.1.100
   3-Oxohexadecanoyl-[acyl-carrier protein] + H+ + NADPH ⇌ R-3-hydroxypalmitoyl-[acyl-carrier protein] + NADP+  (cytosol)
   Genes: OM9_RS10820 or OM9_RS11625

66. 14-methyl-trans-pentadec-2-enoyl-ACPNAD+ oxidoreductase (A-specific), EC 1.3.1.9
   14-methyl-trans-pentadec-2-enoyl-ACP + H+ + NADH → 14-methyl-pentadecanoyl-ACP + NAD+  (cytosol)
   Genes: OM9_RS04855

67. enoyl-[acyl-carrier-protein] reductase (NADH) (n-C16:0), EC 1.3.1.9
   H+ + NADH + trans-Hexadec-2-enoyl-[acyl-carrier protein] → NAD+ + Palmitoyl-ACP (n-C16:0ACP)  (cytosol)
   Genes: OM9_RS04855

68. 3-oxoacyl-[acyl-carrier-protein] synthase (n-C18:0), EC 2.3.1.41
   H+ + Malonyl-[acyl-carrier protein] + Palmitoyl-ACP (n-C16:0ACP) → 3-Oxooctadecanoyl-[acyl-carrier protein] + acyl carrier protein + CO2  (cytosol)
   Genes: OM9_RS10805 and OM9_RS10825

69. 3-oxoacyl-[acyl-carrier-protein] reductase (n-C18:0), EC 1.1.1.100
   3-Oxooctadecanoyl-[acyl-carrier protein] + H+ + NADPH ⇌ (R)-3-Hydroxyoctadecanoyl-[acyl-carrier protein] + NADP+  (cytosol)
   Genes: OM9_RS10820 or OM9_RS11625

70. enoyl-[acyl-carrier-protein] reductase (NADH) (n-C18:0), EC 1.3.1.9
   H+ + NADH + trans-octadec-2-enoyl-[acyl-carrier protein] → NAD+ + Octadecanoyl-ACP (n-C18:0ACP)  (cytosol)
   Genes: OM9_RS04855

71. enoyl-[acyl-carrier-protein] reductase (NADH) (n-C4:0), EC 1.3.1.9
   But-2-enoyl-[acyl-carrier protein] + H+ + NADH → Butyryl-ACP (n-C4:0ACP) + NAD+  (cytosol)
   Genes: OM9_RS04855

72. 3-oxoacyl-[acyl-carrier-protein] synthase (n-C6:0), EC 2.3.1.41
   Butyryl-ACP (n-C4:0ACP) + H+ + Malonyl-[acyl-carrier protein] → 3-Oxohexanoyl-[acyl-carrier protein] + acyl carrier protein + CO2  (cytosol)
   Genes: OM9_RS10825 and OM9_RS10805

73. 3-oxoacyl-[acyl-carrier-protein] reductase (n-C6:0), EC 1.1.1.100
   3-Oxohexanoyl-[acyl-carrier protein] + H+ + NADPH ⇌ (R)-3-Hydroxyhexanoyl-[acyl-carrier protein] + NADP+  (cytosol)
   Genes: OM9_RS10820 or OM9_RS11625

74. 4-methyl-trans-pent-2-enoyl-ACPNAD+ oxidoreductase (A-specific), EC 1.3.1.9
   4-methyl-trans-pent-2-enoyl-ACP + H+ + NADH → 4-methyl-pentanoyl-ACP + NAD+  (cytosol)
   Genes: OM9_RS04855

75. 4-methyl-pentanoyl-ACPmalonyl-[acyl-carrier-protein] C-acyltransferase (decarboxylating), EC 2.3.1.41
   4-methyl-pentanoyl-ACP + H+ + Malonyl-[acyl-carrier protein] → 6-methyl-3-oxo-heptanoyl-ACP + acyl carrier protein + CO2  (cytosol)
   Genes: OM9_RS10805 and OM9_RS10825

76. 6-methyl-3-oxo-heptanoyl-ACPNADP+ oxidoreductase, EC 1.1.1.100
   6-methyl-3-oxo-heptanoyl-ACP + H+ + NADPH ⇌ 6-methyl-3-hydroxy-heptanoyl-ACP + NADP+  (cytosol)
   Genes: OM9_RS10820 or OM9_RS11625

77. enoyl-[acyl-carrier-protein] reductase (NADH) (n-C6:0), EC 1.3.1.9
   H+ + NADH + trans-Hex-2-enoyl-[acyl-carrier protein] → Hexanoyl-ACP (n-C6:0ACP) + NAD+  (cytosol)
   Genes: OM9_RS04855

78. 3-oxoacyl-[acyl-carrier-protein] synthase (n-C8:0), EC 2.3.1.41
   H+ + Hexanoyl-ACP (n-C6:0ACP) + Malonyl-[acyl-carrier protein] → 3-Oxooctanoyl-[acyl-carrier protein] + acyl carrier protein + CO2  (cytosol)
   Genes: OM9_RS10825 and OM9_RS10805

79. 3-oxoacyl-[acyl-carrier-protein] reductase (n-C8:0), EC 1.1.1.100
   3-Oxooctanoyl-[acyl-carrier protein] + H+ + NADPH ⇌ (R)-3-Hydroxyoctanoyl-[acyl-carrier protein] + NADP+  (cytosol)
   Genes: OM9_RS10820 or OM9_RS11625

80. 6-methyl-trans-hept-2-enoyl-ACPNAD+ oxidoreductase (A-specific), EC 1.3.1.9
   6-methyl-trans-hept-2-enoyl-ACP + H+ + NADH → 6-methyl-heptanoyl-ACP + NAD+  (cytosol)
   Genes: OM9_RS04855

81. 6-methyl-heptanoyl-ACPmalonyl-[acyl-carrier-protein] C-acyltransferase (decarboxylating), EC 2.3.1.41
   6-methyl-heptanoyl-ACP + H+ + Malonyl-[acyl-carrier protein] → 8-methyl-3-oxo-nonanoyl-ACP + acyl carrier protein + CO2  (cytosol)
   Genes: OM9_RS10805 and OM9_RS10825

82. 8-methyl-3-oxo-nonanoyl-ACPNADP+ oxidoreductase, EC 1.1.1.100
   8-methyl-3-oxo-nonanoyl-ACP + H+ + NADPH ⇌ 8-methyl-3-hydroxy-nonanoyl-ACP + NADP+  (cytosol)
   Genes: OM9_RS11625 or OM9_RS10820

83. enoyl-[acyl-carrier-protein] reductase (NADH) (n-C8:0), EC 1.3.1.9
   H+ + NADH + trans-Oct-2-enoyl-[acyl-carrier protein] → NAD+ + Octanoyl-ACP (n-C8:0ACP)  (cytosol)
   Genes: OM9_RS04855

84. 3-oxoacyl-[acyl-carrier-protein] synthase (n-C10:0), EC 2.3.1.41
   H+ + Malonyl-[acyl-carrier protein] + Octanoyl-ACP (n-C8:0ACP) → 3-Oxodecanoyl-[acyl-carrier protein] + acyl carrier protein + CO2  (cytosol)
   Genes: OM9_RS10825 and OM9_RS10805

85. 3-oxoacyl-[acyl-carrier-protein] reductase (n-C10:0), EC 1.1.1.100
   3-Oxodecanoyl-[acyl-carrier protein] + H+ + NADPH ⇌ (R)-3-Hydroxydecanoyl-[acyl-carrier protein] + NADP+  (cytosol)
   Genes: OM9_RS11625 or OM9_RS10820

86. 8-methyl-trans-non-2-enoyl-ACPNAD+ oxidoreductase (A-specific), EC 1.3.1.9
   8-methyl-trans-non-2-enoyl-ACP + H+ + NADH → 8-methyl-nonanoyl-ACP + NAD+  (cytosol)
   Genes: OM9_RS04855

87. 8-methyl-nonanoyl-ACPmalonyl-[acyl-carrier-protein] C-acyltransferase (decarboxylating), EC 2.3.1.41
   8-methyl-nonanoyl-ACP + H+ + Malonyl-[acyl-carrier protein] → 10-methyl-3-oxo-undecanoyl-ACP + acyl carrier protein + CO2  (cytosol)
   Genes: OM9_RS10805 and OM9_RS10825

88. 10-methyl-3-oxo-undecanoyl-ACPNADP+ oxidoreductase, EC 1.1.1.100
   10-methyl-3-oxo-undecanoyl-ACP + H+ + NADPH ⇌ 10-methyl-3-hydroxy-undecanoyl-ACP + NADP+  (cytosol)
   Genes: OM9_RS11625 or OM9_RS10820

89. Fatty-Acid- Coenzyme A Ligase (Tetradecanoate), EC 6.2.1.3
   ATP + CoA + tetradecanoate (n-C14:0) → AMP + Diphosphate + Tetradecanoyl-CoA (n-C14:0CoA)  (cytosol)
   Genes: OM9_RS05365

90. C160 Fatty Acid Activation, EC 6.2.1.3
   ATP + CoA + Hexadecanoate (n-C16:0) → AMP + Palmitoyl-CoA (n-C16:0CoA) + Diphosphate  (cytosol)
   Genes: OM9_RS05365

91. Fatty-Acid- Coenzyme A Ligase (Hexadecenoate)
   ATP + CoA + Hexadecenoate (n-C16:1) ⇌ AMP + Hexadecenoyl-CoA (n-C16:1CoA) + Diphosphate  (cytosol)
   Genes: OM9_RS05365

92. C180 Fatty Acid Activation, EC 6.2.1.3
   ATP + CoA + octadecanoate (n-C18:0) → AMP + Diphosphate + Stearoyl-CoA (n-C18:0CoA)  (cytosol)
   Genes: OM9_RS05365

93. C181 Fatty Acid Activation, EC 6.2.1.3
   ATP + CoA + octadecenoate (n-C18:1) → AMP + Octadecenoyl-CoA (n-C18:1CoA) + Diphosphate  (cytosol)
   Genes: OM9_RS05365

94. fatty-acid--CoA ligase (ANTEISO15), EC 6.2.1.3
   ATP + CoA + Fatty acid (Anteiso-C15:0) ⇌ fa4coa,Anteiso-C15:0 CoA Anteisopentadecanoyl-CoA + AMP + Diphosphate  (cytosol)
   Genes: OM9_RS05365

95. fatty-acid--CoA ligase (ANTEISO17), EC 6.2.1.3
   ATP + CoA + Fatty acid (Anteiso-C17:0) ⇌ fa12coa,Anteiso-C17:0 CoA Anteisoheptadecanoyl-CoA + AMP + Diphosphate  (cytosol)
   Genes: OM9_RS05365

96. fatty-acid--CoA ligase (ISO14), EC 6.2.1.3
   ATP + CoA + Fatty acid (Iso-C14:0) ⇌ AMP + fa1coa,Iso-C14:0 CoA Isotetradecanoyl-CoA + Diphosphate  (cytosol)
   Genes: OM9_RS05365

97. fatty-acid--CoA ligase (ISO15), EC 6.2.1.3
   ATP + CoA + Fatty acid (Iso-C15:0) ⇌ AMP + fa3coa,Iso-C15:0 CoA Isopentadecanoyl-CoA + Diphosphate  (cytosol)
   Genes: OM9_RS05365

98. fatty-acid--CoA ligase (ISO16), EC 6.2.1.3
   ATP + CoA + Fatty acid (iso-C16:0) ⇌ AMP + fa6coa,Iso-C16:0 CoA Isohexadecanoyl-CoA + Diphosphate  (cytosol)
   Genes: OM9_RS05365

99. fatty-acid--CoA ligase (ISO17), EC 6.2.1.3
   ATP + CoA + Fatty acid (Iso-C17:0) ⇌ AMP + fa11coa, Iso-C17:0 CoA Isoheptadecanoyl-CoA + Diphosphate  (cytosol)
   Genes: OM9_RS05365

100. beta-ketoacyl-ACP synthase, EC 2.3.1.41
   Acetyl-ACP + H+ + Malonyl-[acyl-carrier protein] → acyl carrier protein + Acetoacetyl-ACP + CO2  (cytosol)
   Genes: OM9_RS10805 and OM9_RS10825

101. 3-oxoacyl-[acyl-carrier-protein] reductase (n-C4:0), EC 1.1.1.100
   Acetoacetyl-ACP + H+ + NADPH ⇌ (3R)-3-Hydroxyacyl-[acyl-carrier protein] + NADP+  (cytosol)
   Genes: OM9_RS11625 or OM9_RS10820

Subsystem: Fatty acid synthesis